One subsystem of SRR9274929.asm1 (Gibbons-Lab/2021_microbiome_course_data), a genome-scale metabolic model of an organism or community that the file does not name: 8 reactions and 3 genes.
The model file names no subsystems; reactions are grouped by the subsystem or pathway that their identifiers have in BiGG, VMH, KEGG or MetaCyc, so a group may be only a fragment of its pathway.

- GTP + NAD+ → GDP + H+ + NADP+ in the cytosol. NAD kinase  GTP (EC 2.7.1.23), encoded by k141_1371_44.
- DATP + NAD+ → DADP + H+ + NADP+ in the cytosol. NAD kinase  dATP (EC 2.7.1.23), encoded by k141_1371_44.
- DGTP + NAD+ → DGDP + H+ + NADP+ in the cytosol. NAD kinase  dGTP (EC 2.7.1.23), encoded by k141_1371_44.
- DCTP + NAD+ → DCDP + H+ + NADP+ in the cytosol. NAD kinase  dCTP (EC 2.7.1.23), encoded by k141_1371_44.
- DTTP + NAD+ → DTDP + H+ + NADP+ in the cytosol. NAD kinase  dTTP (EC 2.7.1.23), encoded by k141_1371_44.
- ATP + N2-Formyl-N1-(5-phospho-D-ribosyl)glycinamide + L-Glutamine + H2O → ADP + 2-(Formamido)-N1-(5-phospho-D-ribosyl)acetamidine + L-Glutamate + 2 H+ + Phosphate in the cytosol. Phosphoribosylformylglycinamidine synthase (EC 6.3.5.3), encoded by k141_594_25.
- ATP + 2-(Formamido)-N1-(5-phospho-D-ribosyl)acetamidine → ADP + 5-amino-1-(5-phospho-D-ribosyl)imidazole + H+ + Phosphate in the cytosol. Phosphoribosylaminoimidazole synthetase (EC 6.3.3.1), encoded by k141_594_41.
- 2 H2O + O2 + Urate → Allantoin + CO2 + Hydrogen peroxide in the cytosol. Uricase (EC 1.7.3.3), no gene assigned.

Genes: k141_1371_44, k141_594_41, k141_594_25

Subsystem: Nucleotides and nucleic acids